AGORA2 Escherichia coli TW11681, a genome-scale metabolic model of Escherichia coli TW11681: subsystems with one or two reactions

- 3-hydroxypropanoyl-CoA(4-) <=> H2O + acryloyl-CoA(4-) in the cytosol. 3-Hydroxypropionyl-CoA hydro-lyase, encoded by ESG_RS0123395 or ESG_RS0104145.
Subsystem: Carbon fixation pathways in prokaryotes

- CoA + 3-Oxoadipyl-CoA => Acetyl-CoA + Succinyl-CoA in the cytosol. 3-oxoadipyl-CoA thiolase (EC 2.3.1.174), no gene assigned.
Subsystem: Benzoate degradation

- 4-nitrophenyl phosphate(2-) + H2O => H+ + phosphate + 4-Hydroxynitrobenzene, p-Nitrophenol in the cytosol. 4-Nitrophenyl phosphate phosphohydrolase (EC 3.1.3.1, 3.1.3.2, 3.1.3.41), encoded by ESG_RS0107320.
- Benzamide + H2O => benzoate + Ammonium in the cytosol. Acylamide aminohydrolase (EC 3.5.1.4), encoded by ESG_RS0101455.
Subsystem: Aminobenzoate degradation

- 4-Aminobutanal + H2O + NAD+ => 4-Aminobutanoate + 2 H+ + NADH in the cytosol. Aminobutyraldehyde Dehydrogenase (EC 1.2.1.-, 1.2.1.19, 1.2.1.3), encoded by ESG_RS0121355.
- L-aspartate + H+ => beta-alanine + CO2 in the cytosol. Aspartate 1-Decarboxylase (EC 4.1.1.11, 4.1.1.15), encoded by 913088.3.3619.peg.
Subsystem: Beta-alanine metabolism

- Benzamide [extracellular space] <=> Benzamide [periplasm]. Benzamide diffusion extracellular to periplasm, no gene assigned.
Subsystem: Transport, extracellular

- H2O + Isochorismate => 2,3-Dihydro-2,3-dihydroxybenzoate + Pyruvate in the cytosol. isochorismatase (EC 3.3.2.1), encoded by ESG_RS0106395.
- 2,3-Dihydro-2,3-dihydroxybenzoate + NAD+ <=> 2,3-Dihydroxybenzoate + H+ + NADH in the cytosol. 2,3-dihydro-2,3-dihydroxybenzoate dehydrogenase (EC 1.3.1.28), encoded by ESG_RS0106390.
Subsystem: Biosynthesis of siderophore group nonribosomal peptides

- dTTP + D-Glucose 1-phosphate + H+ => dTDP-glucose(2-) + Diphosphate in the cytosol. Glucose-1-Phosphate Thymidylyltransferase (EC 2.7.7.24), encoded by ESG_RS0103865 or ESG_RS0107415.
- dTDP-glucose(2-) => dTDP-4-dehydro-6-deoxy-alpha-D-glucose(2-) + H2O in the cytosol. DTDPglucose 4, 6-Dehydratase (EC 4.2.1.46), encoded by ESG_RS0103860.
Subsystem: Nucleotide sugar metabolism

- H2O + Lactulose => D-Fructose + D-Galactose in the cytosol. B-galactosidase (Lactulose), encoded by 913088.3.4489_12.peg.
Subsystem: Heparan sulfate degradation

- L-Glutamyl-tRNA(Glu) + H+ + NADPH => L-Glutamate 1-semialdehyde + NADP+ + tRNA (Glu) in the cytosol. glutamyl-tRNA reductase (EC 1.2.1.70), encoded by ESG_RS0119660.
- ATP + L-glutamate + tRNA (Glu) => AMP + L-Glutamyl-tRNA(Glu) + Diphosphate in the cytosol. Glutamyl-tRNA synthetase (EC 6.1.1.17), encoded by ESG_RS0114200.
Subsystem: tRNA Charging

- CO2 + H2O <=> H+ + Bicarbonate in the cytosol. Carboxylic Acid Dissociation (EC 4.2.1.1), encoded by ESG_RS0122475 or ESG_RS0118075.
Subsystem: Miscellaneous

- Isopentenyl diphosphate <=> Dimethylallyl diphosphate in the cytosol. Isopentenyl-Diphosphate D-Isomerase (EC 5.3.3.2), encoded by ESG_RS0108645.
Subsystem: Squalene and cholesterol synthesis

- H2O + Diphosphate => H+ + 2 phosphate in the cytosol. Inorganic Diphosphatase (EC 3.6.1.1), encoded by ESG_RS0101195.
Subsystem: Oxidative phosphorylation

- ATP + Lipoate <=> lipoyl-AMP(1-) + Diphosphate in the cytosol. RE1944 (EC 2.3.1.65), encoded by ESG_RS1000000132940 or ESG_RS1000000132935.
Subsystem: Lipoate metabolism

- ATP + H2O + Selenide => AMP + phosphate + Selenophosphate in the cytosol. Selenophosphate Synthase (EC 2.7.9.3), encoded by ESG_RS0114955.
Subsystem: Selenoamino acid metabolism

- Naphthyl-2-methyl-succinic acid + Succinyl-CoA <=> Naphthyl-2-methyl-succinyl-CoA + Succinate in the cytosol. Acetyl-CoA:acetoacetyl-CoA transferase, alpha subunit (EC 2.8.3.8) (EC 2.8.3.-), encoded by (ESG_RS0111565 or ESG_RS0102045) and (ESG_RS0111565 or ESG_RS0102040).
Subsystem: Naphthalene degradation